One subsystem of EMBL GEMs Pantoea agglomerans C410P1, a genome-scale metabolic model of Pantoea agglomerans C410P1: 49 reactions and 70 genes.
The model file names no subsystems; reactions are grouped by the subsystem or pathway that their identifiers have in BiGG, VMH, KEGG or MetaCyc, so a group may be only a fragment of its pathway.

reaction | equation | compartment | EC | gene rule | PMID
ATP synthase (four protons for one ATP) (periplasm) | ADP [cytosol] + Phosphate [cytosol] + 4 H+ [periplasm] => ATP [cytosol] + 3 H+ [cytosol] + H2O [cytosol] | several | 3.6.3.14 | (atpE and atpF and atpH and atpB and atpA and atpD and WP_031590993.1 and WP_031590994.1) or (atpE and atpF and atpH and atpI and atpB and atpA and atpD and WP_031590993.1 and WP_031590994.1) | -
Calcium transport via ABC system | ATP [cytosol] + H2O [cytosol] + Calcium [extracellular space] => ADP [cytosol] + Calcium [cytosol] + H+ [cytosol] + Phosphate [cytosol] | several | 3.6.3.8 | WP_069026890.1 | -
Cytochrome oxidase bd (ubiquinol-8: 2 protons) | 2 H+ [cytosol] + 0.5 O2 [cytosol] + Ubiquinol-8 [cytosol] => H2O [cytosol] + Ubiquinone-8 [cytosol] + 2 H+ [extracellular space] | several | - | cydA and WP_010260752.1 | -
Cytochrome oxidase bd (ubiquinol-8: 2 protons) (periplasm) | 2 H+ [cytosol] + 0.5 O2 [cytosol] + Ubiquinol-8 [cytosol] => H2O [cytosol] + Ubiquinone-8 [cytosol] + 2 H+ [periplasm] | several | - | (cydB and WP_039388194.1) or (cydA and WP_010260752.1) | -
Cytochrome oxidase bo3 (ubiquinol-8: 2.5 protons) | 2.5 H+ [cytosol] + 0.5 O2 [cytosol] + Ubiquinol-8 [cytosol] => H2O [cytosol] + Ubiquinone-8 [cytosol] + 2.5 H+ [extracellular space] | several | - | I6L77_RS16740 and I6L77_RS16735 and cyoB and cyoA | -
Cytochrome oxidase bo3 (ubiquinol-8: 4 protons) (periplasm) | 4 H+ [cytosol] + 0.5 O2 [cytosol] + Ubiquinol-8 [cytosol] => H2O [cytosol] + Ubiquinone-8 [cytosol] + 4 H+ [periplasm] | several | - | I6L77_RS16740 and I6L77_RS16735 and cyoB and cyoA | -
Formate dehydrogenase (quinone-8: 2 protons) | Formate [cytosol] + 3 H+ [cytosol] + Ubiquinone-8 [cytosol] => CO2 [cytosol] + Ubiquinol-8 [cytosol] + 2 H+ [extracellular space] | several | 1.2.2.1 | WP_031592880.1 or (fdoI and WP_069025572.1 and WP_071941054.1) | -
Formate dehydrogenase (quinone-8) (periplasm) | 2 H+ [cytosol] + Ubiquinone-8 [cytosol] + Formate [periplasm] => Ubiquinol-8 [cytosol] + CO2 [periplasm] + H+ [periplasm] | several | - | (fdoI and WP_069025572.1) or (fdoI and WP_071941054.1) or (fdoI and WP_069025572.1 and WP_071941054.1) | -
Formate dehydrogenase (quinone-8) (periplasm) | 2 H+ [cytosol] + Ubiquinone-8 [cytosol] + Formate [periplasm] => CO2 [cytosol] + Ubiquinol-8 [cytosol] + H+ [periplasm] | several | 1.2.2.1 | fdoI and WP_069025572.1 and WP_071941054.1 | -
Glycerol-3-phosphate dehydrogenase (ubiquinone-8) | Glycerol 3-phosphate + Ubiquinone-8 => Dihydroxyacetone phosphate + Ubiquinol-8 | cytosol | - | WP_069025458.1 | -
Glucose dehydrogenase (ubiquinone-8 as acceptor) | Ubiquinone-8 [cytosol] + D-Glucose [extracellular space] + H2O [extracellular space] => Ubiquinol-8 [cytosol] + D-Gluconate [extracellular space] + H+ [extracellular space] | several | - | WP_069025654.1 | -
Glucose dehydrogenase (ubiquinone-8 as acceptor) (periplasm) | Ubiquinone-8 [cytosol] + D-Glucose [periplasm] + H2O [periplasm] => Ubiquinol-8 [cytosol] + D-Gluconate [periplasm] + H+ [periplasm] | several | - | WP_064704338.1 or WP_069025654.1 | -
Hydrogenase (ubiquinone-8: 2 protons) | 2 H+ [cytosol] + H2 [cytosol] + Ubiquinone-8 [cytosol] => Ubiquinol-8 [cytosol] + 2 H+ [extracellular space] | several | - | WP_031592887.1 and WP_031592888.1 and WP_033763824.1 and WP_039392012.1 and WP_039392014.1 and WP_064704366.1 | -
Hydrogenase (ubiquinone-8: 2 protons) (periplasm) | 2 H+ [cytosol] + H2 [cytosol] + Ubiquinone-8 [cytosol] => Ubiquinol-8 [cytosol] + 2 H+ [periplasm] | several | - | WP_031592887.1 and WP_031592888.1 and WP_033763824.1 and WP_039392012.1 and WP_039392014.1 and WP_064704366.1 | -
D-lactate dehydrogenase | D-Lactate + Ubiquinone-8 => Pyruvate + Ubiquinol-8 | cytosol | - | WP_069025969.1 | -
Pyruvate oxidase | H2O + Pyruvate + Ubiquinone-8 => Acetate + CO2 + Ubiquinol-8 | cytosol | - | WP_069026009.1 | -
L-Lactate dehydrogenase (ubiquinone) | L-Lactate + Ubiquinone-8 => Pyruvate + Ubiquinol-8 | cytosol | 1.1.2.3 | WP_022625165.1 | -
NADH dehydrogenase (ubiquinone-8 & 3 protons) | 4 H+ [cytosol] + Nicotinamide adenine dinucleotide - reduced [cytosol] + Ubiquinone-8 [cytosol] => Nicotinamide adenine dinucleotide [cytosol] + Ubiquinol-8 [cytosol] + 3 H+ [extracellular space] | several | 1.6.5.3 | nuoK and nuoH and I6L77_RS08320 and nuoC and nuoE and WP_010258069.1 and nuoJ and nuoM and nuoN and WP_031590610.1 and WP_031590613.1 and WP_033733368.1 and WP_069025222.1 | -
NADH dehydrogenase (ubiquinone-8 & 3 protons) (periplasm) | 4 H+ [cytosol] + Nicotinamide adenine dinucleotide - reduced [cytosol] + Ubiquinone-8 [cytosol] => Nicotinamide adenine dinucleotide [cytosol] + Ubiquinol-8 [cytosol] + 3 H+ [periplasm] | several | 1.6.5.3 | nuoK and nuoH and I6L77_RS08320 and nuoC and nuoE and WP_010258069.1 and nuoJ and nuoM and nuoN and WP_031590610.1 and WP_031590613.1 and WP_033733368.1 and WP_069025222.1 | -
NADH dehydrogenase (ubiquinone-8 ) | H+ + Nicotinamide adenine dinucleotide - reduced + Ubiquinone-8 => Nicotinamide adenine dinucleotide + Ubiquinol-8 | cytosol | - | WP_031592482.1 | -
NADPH Quinone Reductase (Ubiquinone-8) | H+ + Nicotinamide adenine dinucleotide phosphate - reduced + Ubiquinone-8 => Nicotinamide adenine dinucleotide phosphate + Ubiquinol-8 | cytosol | - | WP_031591790.1 or WP_069025386.1 | -
NAD transhydrogenase | Nicotinamide adenine dinucleotide + Nicotinamide adenine dinucleotide phosphate - reduced => Nicotinamide adenine dinucleotide - reduced + Nicotinamide adenine dinucleotide phosphate | cytosol | 1.6.1.3 | sthA or (pntB and WP_069026320.1) | -
Nitrate reductase (Ubiquinol-8) | 2 H+ [cytosol] + Nitrate [cytosol] + Ubiquinol-8 [cytosol] => H2O [cytosol] + Nitrite [cytosol] + Ubiquinone-8 [cytosol] + 2 H+ [extracellular space] | several | - | WP_010248521.1 and narJ and WP_031594453.1 and WP_069025318.1 | -
Nitrite Reductase (NADH) | 5 H+ + 3 Nicotinamide adenine dinucleotide - reduced + Nitrite => 2 H2O + 3 Nicotinamide adenine dinucleotide + Ammonium | cytosol | 1.7.1.4 | (WP_064704155.1 and WP_069025450.1) or (WP_064704155.1 and WP_081325935.1) | -
Nitrate reductase (Ubiquinol-8) (periplasm) | 2 H+ [cytosol] + Nitrate [cytosol] + Ubiquinol-8 [cytosol] => H2O [cytosol] + Nitrite [cytosol] + Ubiquinone-8 [cytosol] + 2 H+ [periplasm] | several | - | WP_010248521.1 and narJ and WP_031594453.1 and WP_069025318.1 | -
QRr | H+ + Nicotinamide adenine dinucleotide phosphate - reduced + Ubiquinone => Nicotinamide adenine dinucleotide phosphate + Ubiquinol | cytosol | - | WP_069025795.1 | -
Succinate dehyrdogenase | Flavin adenine dinucleotide reduced + Ubiquinone-8 => Flavin adenine dinucleotide oxidized + Ubiquinol-8 | cytosol | - | sdhD and I6L77_RS15735 and sdhA and sdhC | -
Succinate dehydrogenase (irreversible) | Ubiquinone-8 + Succinate => Fumarate + Ubiquinol-8 | cytosol | - | sdhD and I6L77_RS15735 and sdhA and sdhC | -
NAD(P) transhydrogenase | Nicotinamide adenine dinucleotide - reduced [cytosol] + Nicotinamide adenine dinucleotide phosphate [cytosol] + 2 H+ [extracellular space] => 2 H+ [cytosol] + Nicotinamide adenine dinucleotide [cytosol] + Nicotinamide adenine dinucleotide phosphate - reduced [cytosol] | several | 1.6.1.1 | pntB and WP_069026320.1 | -
NAD(P) transhydrogenase (periplasm) | Nicotinamide adenine dinucleotide - reduced [cytosol] + Nicotinamide adenine dinucleotide phosphate [cytosol] + 2 H+ [periplasm] => 2 H+ [cytosol] + Nicotinamide adenine dinucleotide [cytosol] + Nicotinamide adenine dinucleotide phosphate - reduced [cytosol] | several | 1.6.1.1 | pntB and WP_069026320.1 | -
Thioredoxin reductase (NADPH) | H+ + Nicotinamide adenine dinucleotide phosphate - reduced + Oxidized thioredoxin => Nicotinamide adenine dinucleotide phosphate + Reduced thioredoxin | cytosol | 1.8.1.9 | trxB or ahpF or trxC or (trxB and trxA) or (trxB and trxC) | -
Cytochrome oxidase bd (menaquinol-8: 2 protons) (periplasm) | 2 H+ [cytosol] + Menaquinol 8 [cytosol] + 0.5 O2 [cytosol] => H2O [cytosol] + Menaquinone 8 [cytosol] + 2 H+ [periplasm] | several | - | cydA and WP_010260752.1 | -
Formate Dehydrogenase (menaquinone-8: 2 protons) | Formate [cytosol] + 3 H+ [cytosol] + Menaquinone 8 [cytosol] => CO2 [cytosol] + Menaquinol 8 [cytosol] + 2 H+ [extracellular space] | several | 1.2.2.1 | fdoI and WP_069025572.1 and WP_071941054.1 | -
Nitrate reductase (Menaquinol-8) | 2 H+ [cytosol] + Menaquinol 8 [cytosol] + Nitrate [cytosol] => H2O [cytosol] + Menaquinone 8 [cytosol] + Nitrite [cytosol] + 2 H+ [extracellular space] | several | - | WP_010248521.1 and narJ and WP_031594453.1 and WP_069025318.1 | -
Formate Dehydrogenase (menaquinone-8) (periplasm) | 2 H+ [cytosol] + Menaquinone 8 [cytosol] + Formate [periplasm] => Menaquinol 8 [cytosol] + CO2 [periplasm] + H+ [periplasm] | several | - | (fdoI and WP_069025572.1) or (fdoI and WP_069025572.1 and WP_071941054.1) | -
Nitrate reductase (Menaquinol-8) (periplasm) | 2 H+ [cytosol] + Menaquinol 8 [cytosol] + Nitrate [cytosol] => H2O [cytosol] + Menaquinone 8 [cytosol] + Nitrite [cytosol] + 2 H+ [periplasm] | several | - | WP_010248521.1 and narJ and WP_031594453.1 and WP_069025318.1 | -
Formate Dehydrogenase (menaquinone-8) (periplasm) | 2 H+ [cytosol] + Menaquinone 8 [cytosol] + Formate [periplasm] => CO2 [cytosol] + Menaquinol 8 [cytosol] + H+ [periplasm] | several | 1.2.2.1 | fdoI and WP_069025572.1 and WP_071941054.1 | -
L-Lactate dehydrogenase (menaquinone) | L-Lactate + Menaquinone 8 => Menaquinol 8 + Pyruvate | cytosol | 1.1.2.3 | WP_022625165.1 | -
NADH dehydrogenase (menaquinone-8 & 0 protons) | H+ + Menaquinone 8 + Nicotinamide adenine dinucleotide - reduced => Menaquinol 8 + Nicotinamide adenine dinucleotide | cytosol | - | WP_031592482.1 or WP_069026033.1 | -
NADH dehydrogenase (menaquinone-8 & 3 protons) (periplasm) | 4 H+ [cytosol] + Menaquinone 8 [cytosol] + Nicotinamide adenine dinucleotide - reduced [cytosol] => Menaquinol 8 [cytosol] + Nicotinamide adenine dinucleotide [cytosol] + 3 H+ [periplasm] | several | 1.6.5.3 | nuoK and nuoH and I6L77_RS08320 and nuoC and nuoE and WP_010258069.1 and nuoJ and nuoM and nuoN and WP_031590610.1 and WP_031590613.1 and WP_033733368.1 and WP_069025222.1 | -
NADH dehydrogenase (menaquinone-8 & 2 protons) | 3 H+ [cytosol] + Menaquinone 8 [cytosol] + Nicotinamide adenine dinucleotide - reduced [cytosol] => Menaquinol 8 [cytosol] + Nicotinamide adenine dinucleotide [cytosol] + 2 H+ [extracellular space] | several | 1.6.5.3 | nuoK and nuoH and I6L77_RS08320 and nuoC and nuoE and WP_010258069.1 and nuoJ and nuoM and nuoN and WP_031590610.1 and WP_031590613.1 and WP_033733368.1 and WP_069025222.1 | -
NADPH Quinone Reductase (Menaquinone-8) | H+ + Menaquinone 8 + Nicotinamide adenine dinucleotide phosphate - reduced => Menaquinol 8 + Nicotinamide adenine dinucleotide phosphate | cytosol | - | WP_069025386.1 or WP_069026033.1 | -
Dimethyl sulfoxide reductase (Demethylmenaquinol 8) (periplasm) | 2-Demethylmenaquinol 8 [cytosol] + Dimethyl sulfoxide [periplasm] => 2-Demethylmenaquinone 8 [cytosol] + Dimethyl sulfide [periplasm] + H2O [periplasm] | several | - | - | -
NADH dehydrogenase (demethylmenaquinone-8 & 3 protons) (periplasm) | 2-Demethylmenaquinone 8 [cytosol] + 4 H+ [cytosol] + Nicotinamide adenine dinucleotide - reduced [cytosol] => 2-Demethylmenaquinol 8 [cytosol] + Nicotinamide adenine dinucleotide [cytosol] + 3 H+ [periplasm] | several | 1.6.5.3 | nuoK and nuoH and I6L77_RS08320 and nuoC and nuoE and WP_010258069.1 and nuoJ and nuoM and nuoN and WP_031590610.1 and WP_031590613.1 and WP_033733368.1 and WP_069025222.1 | -
Tetrathionate Dehydrogenase Demethylmenaquinol 8 periplasm | 2-Demethylmenaquinol 8 [cytosol] + Tetrathionate [periplasm] => 2-Demethylmenaquinone 8 [cytosol] + 2 H+ [periplasm] + 2 Thiosulfate [periplasm] | several | - | - | -
NADH dehydrogenase (demethylmenaquinone-8 & 2.8 protons) | 2-Demethylmenaquinone 8 [cytosol] + 3.8 H+ [cytosol] + Nicotinamide adenine dinucleotide - reduced [cytosol] => 2-Demethylmenaquinol 8 [cytosol] + Nicotinamide adenine dinucleotide [cytosol] + 2.8 H+ [extracellular space] | several | 1.6.5.3 | nuoK and nuoH and I6L77_RS08320 and nuoC and nuoE and WP_010258069.1 and nuoJ and nuoM and nuoN and WP_031590610.1 and WP_031590613.1 and WP_033733368.1 and WP_069025222.1 | -
Trimethylamine N-oxide reductase (demethylmenaquinol 8) (periplasm) | 2-Demethylmenaquinol 8 [cytosol] + H+ [periplasm] + Trimethylamine N-oxide [periplasm] => 2-Demethylmenaquinone 8 [cytosol] + H2O [periplasm] + Trimethylamine [periplasm] | several | - | - | -
NADH dehydrogenase (demethylmenaquinone-8 & 0 protons) | 2-Demethylmenaquinone 8 + H+ + Nicotinamide adenine dinucleotide - reduced => 2-Demethylmenaquinol 8 + Nicotinamide adenine dinucleotide | cytosol | - | WP_031592482.1 | -
NADPH Quinone Reductase (2-Demethylmenaquinone-8) | 2-Demethylmenaquinone 8 + H+ + Nicotinamide adenine dinucleotide phosphate - reduced => 2-Demethylmenaquinol 8 + Nicotinamide adenine dinucleotide phosphate | cytosol | - | WP_069025386.1 | -

Subsystem: Oxidative Phosphorylation